2-deoxy-D-ribose degradation I in an organism or community that the file does not name
Subsystem of SGB_021 (petemeng/metagenomics-best-practices), a genome-scale metabolic model of an organism or community that the file does not name. It holds 4 reactions and 2 genes.

reaction | equation | compartment | EC | gene rule | PMID
butanal:NAD+ oxidoreductase (CoA-acylating) | NAD + CoA + Butanal <-> H+ + NADH + Butyryl-CoA | cytosol | 1.2.1.10 | SGB_021__k141_22354_7 | -
Deoxyribokinase | ATP + Thyminose -> H+ + ADP + deoxyribose-5-phosphate | cytosol | 2.7.1.15 | - | -
2-deoxy-D-ribose-5-phosphate acetaldehyde-lyase (D-glyceraldehyde-3-phosphate-forming) | deoxyribose-5-phosphate <-> Acetaldehyde + Glyceraldehyde3-phosphate | cytosol | 4.1.2.4 | SGB_021__k141_14718_3 | -
acetaldehyde:NAD+ oxidoreductase (CoA-acetylating) | NAD + CoA + Acetaldehyde <-> H+ + NADH + Acetyl-CoA | cytosol | 1.2.1.10 | SGB_021__k141_22354_7 | -

Genes: SGB_021__k141_22354_7, SGB_021__k141_14718_3